Thiamine metabolism in Bacteroides fragilis YCH46
Subsystem of AGORA2 Bacteroides fragilis YCH46, a genome-scale metabolic model of Bacteroides fragilis YCH46, version 2.01. It holds 11 reactions and 16 genes.

reaction | equation | compartment | EC | gene rule | PMID
4-amino-2-methyl-5-phosphomethylpyrimidine synthetase | 5-amino-1-(5-phospho-D-ribosyl)imidazole + H2O + NAD+ => 4-Amino-2-methyl-5-phosphomethylpyrimidine + 2 Formate + 3 H+ + NADH | cytosol | - | 6666666.58861.peg.2897 | -
phosphomethylpyrimidine kinase | 4-Amino-2-methyl-5-phosphomethylpyrimidine + ATP => 2-Methyl-4-amino-5-hydroxymethylpyrimidine diphosphate + ADP | cytosol | 2.7.4.7 | 295405.11.2191_18.peg | -
thiamine-phosphate diphosphorylase | 2-Methyl-4-amino-5-hydroxymethylpyrimidine diphosphate + 4-Methyl-5-(2-phosphoethyl)-thiazole + H+ => Diphosphate + Thiamin monophosphate | cytosol | 2.5.1.3 | 6666666.58861.peg.2612 or 6666666.58861.peg.2606 | -
thiamine-phosphate kinase | ATP + Thiamin monophosphate => ADP + Thiamine diphosphate | cytosol | 2.7.4.16 | 6666666.58861.peg.3568 | -
Thiamine-phosphate diphosphorylase | 2-Methyl-4-amino-5-hydroxymethylpyrimidine diphosphate + 4-Methyl-5-[2-(phosphonooxy)ethyl]-1,3-thiazole-2-carboxylate + 2 H+ <=> CO2 + Diphosphate + Thiamin monophosphate | cytosol | - | 295405.11.2435_5.peg | -
4-amino-2-methyl-5-phosphomethylpyrimidine synthetase | 5-amino-1-(5-phospho-D-ribosyl)imidazole + S-Adenosyl-L-methionine => 4-Amino-2-methyl-5-phosphomethylpyrimidine + carbon monoxide + 5-Deoxyadenosine + Formate + 2 H+ + L-methionine | cytosol | - | 295405.11.2438_16.peg | -
Thiazole synthase | 1-deoxy-D-xylulose 5-phosphate + Iminoglycine + Thiocarboxy-[ThiS protein] <=> 2-[(2R,5Z)-2-Carboxy-4-methylthiazol-5(2H)-ylidene]ethyl phosphate + 2 H2O + H+ + [ThiS protein] | cytosol | - | 295405.11.2436.peg | -
hydroxyethylthiazole kinase | 4-Methyl-5-(2-hydroxyethyl)-thiazole + ATP => 4-Methyl-5-(2-phosphoethyl)-thiazole + ADP + H+ | cytosol | 2.7.1.50 | 6666666.58861.peg.2763 | -
hydroxymethylpyrimidine kinase (ATP) | 4-Amino-5-hydroxymethyl-2-methylpyrimidine + ATP => 4-Amino-2-methyl-5-phosphomethylpyrimidine + ADP + H+ | cytosol | 2.7.1.49 | 6666666.58861.peg.1977 | -
thiazole phosphate synthesis | ATP + L-cysteine + 1-deoxy-D-xylulose 5-phosphate + L-tyrosine => 4-Hydroxy-benzyl alcohol + 4-Methyl-5-(2-phosphoethyl)-thiazole + L-alanine + AMP + CO2 + H2O + H+ + Diphosphate | cytosol | - | 6666666.58861.peg.2611 and 6666666.58861.peg.2607 and (6666666.58861.peg.4027 or 6666666.58861.peg.2610) and 6666666.58861.peg.2605 | -
Thiamin Pyrophosphokinase (Ec 2.7.6.2) | ATP + Thiamin => AMP + H+ + Thiamine diphosphate | cytosol | 2.7.6.2 | 6666666.58861.peg.673 | -

Genes: 6666666.58861.peg.2897, 295405.11.2438_16.peg, 295405.11.2436.peg, 6666666.58861.peg.2763, 6666666.58861.peg.1977, 295405.11.2191_18.peg, 6666666.58861.peg.2611, 6666666.58861.peg.2607, 6666666.58861.peg.4027, 6666666.58861.peg.2610, 6666666.58861.peg.2605, 6666666.58861.peg.673, 6666666.58861.peg.3568, 6666666.58861.peg.2612, 6666666.58861.peg.2606, 295405.11.2435_5.peg